One subsystem of Lactobacillus plantarum strain C410L1 (Tjmoutinho/Lactobacillus), a genome-scale metabolic model of Lactiplantibacillus plantarum: 18 reactions and 5 genes.
The model file names no subsystems; reactions are grouped by the subsystem or pathway that their identifiers have in BiGG, VMH, KEGG or MetaCyc, so a group may be only a fragment of its pathway.

1. Dodecanoyl-[acyl-carrier protein]:malonyl-CoA C-acyltransferase(decarboxylating, oxoacyl- and enoyl-reducing), EC 1.3.1.9, 2.3.1.86
   NADH + 2 H+ + (2E)-Dodecenoyl-[acp] -> NAD + Dodecanoyl-ACP  (cytosol)
   Genes: 1590_._310_._peg_._1068

2. dodecanoyl-[acyl-carrier-protein]:malonyl-[acyl-carrier-protein] C-acyltransferase (decarboxylating), EC 2.3.1.179, 2.3.1.180, 2.3.1.41
   Dodecanoyl-ACP + Malonyl-acyl-carrierprotein- -> CO2 + 3-oxotetradecanoyl-acp + ACP  (cytosol)
   Genes: (1590_._310_._peg_._1078 or 1590_._310_._peg_._2000) and 1590_._310_._peg_._1074

3. [Acyl-carrier-protein] acetyltransferase
   CoA + H+ + hexadecanoyl-acp <-> Palmitoyl-CoA + ACP  (cytosol)
   Genes: 1590_._310_._peg_._1076

4. Malonyl-CoA:[acyl-carrier-protein] S-malonyltransferase, EC 2.3.1.39, 2.3.1.85, 2.3.1.86
   H+ + Malonyl-CoA + ACP <-> CoA + Malonyl-acyl-carrierprotein-  (cytosol)
   Genes: 1590_._310_._peg_._1076

5. butyryl-[acyl-carrier protein]:malonyl-[acyl-carrier-protein] C-acyltransferase (decarboxylating), EC 2.3.1.179, 2.3.1.180, 2.3.1.41
   Butyryl-ACP + Malonyl-acyl-carrierprotein- -> CO2 + 3-Oxohexanoyl-[acp] + ACP  (cytosol)
   Genes: (1590_._310_._peg_._1078 or 1590_._310_._peg_._2000) and 1590_._310_._peg_._1074

6. acetyl-CoA:[acyl-carrier-protein] S-acetyltransferase, EC 2.3.1.179, 2.3.1.180, 2.3.1.38
   Acetyl-CoA + ACP <-> CoA + Acetyl-ACP  (cytosol)
   Genes: (1590_._310_._peg_._1078 or 1590_._310_._peg_._2000) and 1590_._310_._peg_._1074

7. Acyl-[acyl-carrier-protein]:malonyl-[acyl-carrier-protein] C-acyltransferase (decarboxylating), EC 2.3.1.179, 2.3.1.180, 2.3.1.41
   Malonyl-acyl-carrierprotein- + Acetyl-ACP -> CO2 + Acetoacetyl-ACP + ACP  (cytosol)
   Genes: (1590_._310_._peg_._1078 or 1590_._310_._peg_._2000) and 1590_._310_._peg_._1074

8. hexanoyl-[acyl-carrier protein]:malonyl-[acyl-carrier-protein] C-acyltransferase (decarboxylating), EC 2.3.1.179, 2.3.1.180, 2.3.1.41
   H+ + Hexanoyl-ACP + Malonyl-acyl-carrierprotein- -> CO2 + 3-oxooctanoyl-acp + ACP  (cytosol)
   Genes: (1590_._310_._peg_._1078 or 1590_._310_._peg_._2000) and 1590_._310_._peg_._1074

9. Decanoyl-[acyl-carrier protein]:malonyl-[acyl-carrier-protein] C-acyltransferase (decarboxylating), EC 2.3.1.179, 2.3.1.180, 2.3.1.41
   Decanoyl-ACP + Malonyl-acyl-carrierprotein- -> CO2 + 3-oxododecanoyl-acp + ACP  (cytosol)
   Genes: (1590_._310_._peg_._1078 or 1590_._310_._peg_._2000) and 1590_._310_._peg_._1074

10. Tetradecanoyl-[acyl-carrier protein]:malonyl-[acyl-carrier-protein] C-acyltransferase (decarboxylating), EC 2.3.1.179, 2.3.1.180, 2.3.1.41
   Myristoyl-ACP + Malonyl-acyl-carrierprotein- -> CO2 + 3-oxohexadecanoyl-acp + ACP  (cytosol)
   Genes: (1590_._310_._peg_._1078 or 1590_._310_._peg_._2000) and 1590_._310_._peg_._1074

11. Octanoyl-[acyl-carrier protein]:malonyl-[acyl-carrier-protein] C-acyltransferase (decarboxylating), EC 2.3.1.179, 2.3.1.180, 2.3.1.41
   Octanoyl-ACP + Malonyl-acyl-carrierprotein- -> CO2 + 3-oxodecanoyl-acp + ACP  (cytosol)
   Genes: (1590_._310_._peg_._1078 or 1590_._310_._peg_._2000) and 1590_._310_._peg_._1074

12. Decanoyl-[acyl-carrier protein]:malonyl-CoA C-acyltransferase(decarboxylating, oxoacyl- and enoyl-reducing), EC 1.3.1.9, 2.3.1.86
   NADH + 2 H+ + (2E)-Decenoyl-[acp] -> NAD + Decanoyl-ACP  (cytosol)
   Genes: 1590_._310_._peg_._1068

13. Butyryl-[acyl-carrier protein]:malonyl-CoA C-acyltransferase(decarboxylating, oxoacyl- and enoyl-reducing), EC 1.3.1.9, 2.3.1.86
   NADH + 2 H+ + But-2-enoyl-[acyl-carrier protein] -> NAD + Butyryl-ACP  (cytosol)
   Genes: 1590_._310_._peg_._1068

14. rxn07579, EC 1.3.1.-, 1.3.1.9
   NADH + H+ + (2E)-Octadecenoyl-[acp] <-> NAD + Stearoyl-[acyl-carrier protein]  (cytosol)
   Genes: 1590_._310_._peg_._1068

15. Octanoyl-[acyl-carrier protein]:malonyl-CoA C-acyltransferase(decarboxylating, oxoacyl- and enoyl-reducing), EC 1.3.1.9, 2.3.1.86
   NADH + H+ + (2E)-Octenoyl-[acp] -> NAD + Octanoyl-ACP  (cytosol)
   Genes: 1590_._310_._peg_._1068

16. Hexadecanoyl-[acyl-carrier protein]:malonyl-CoA C-acyltransferase(decarboxylating, oxoacyl- and enoyl-reducing), EC 1.3.1.9, 2.3.1.86
   NADH + H+ + (2E)-Hexadecenoyl-[acp] -> NAD + hexadecanoyl-acp  (cytosol)
   Genes: 1590_._310_._peg_._1068

17. Tetradecanoyl-[acyl-carrier protein]:malonyl-CoA C-acyltransferase(decarboxylating, oxoacyl- and enoyl-reducing), EC 1.3.1.9, 2.3.1.86
   NADH + 2 H+ + (2E)-Tetradecenoyl-[acp] -> NAD + Myristoyl-ACP  (cytosol)
   Genes: 1590_._310_._peg_._1068

18. Hexanoyl-[acyl-carrier protein]:malonyl-CoA C-acyltransferase(decarboxylating, oxoacyl- and enoyl-reducing), EC 1.3.1.9, 2.3.1.86
   NADH + H+ + (2E)-Hexenoyl-[acp] -> NAD + Hexanoyl-ACP  (cytosol)
   Genes: 1590_._310_._peg_._1068

Subsystem: Fatty acid biosynthesis